# Cardiolipin Biosynthesis CL(10:0/16:1(11Z)/18:1(9Z)/18:1(11Z)) (PW005400)

Organism: Saccharomyces cerevisiae S288C
Source: YMDB

## Proteins
Probable 1-acyl-sn-glycerol-3-phosphate acyltransferase (SLC1, YDL052C, P33333); Glycerol-3-phosphate O-acyltransferase 1 (GPT1, YBL011W, P32784); Glycerol-3-phosphate O-acyltransferase 2 (GPT2, YKR067W, P36148); Lysophospholipid acyltransferase (ALE1, YOR175C, Q08548); CDP-diacylglycerol--glycerol-3-phosphate 3-phosphatidyltransferase (PGS1, YCL004W, P25578); Phosphatidate cytidylyltransferase (CDS1, YBR029C, P38221); Cardiolipin synthase (CRD1, YDL142C, Q07560); Lipase 5 (TGL5, YOR081C, Q12043); Lipase 4 (TGL4, YKR089C, P36165); Phosphatidylglycerophosphatase GEP4, mitochondrial (GEP4, YHR100C, P38812); Taz1p (N1NWI7); Cld1p (N1P9W4); Mitochondrial distribution and morphology protein 35 (MDM35, YKL053C-A, O60200); Mitochondrial distribution and morphology protein 10 (MDM10, YAL010C, P18409); Maintenance of mitochondrial morphology protein 1 (MMM1, YLL006W, P41800); Mitochondrial distribution and morphology protein 34 (MDM34, YGL219C, P53083); Phosphatidate cytidylyltransferase, mitochondrial (TAM41, YGR046W, P53230); Protein UPS1, mitochondrial (UPS1, YLR193C, Q05776); Lysophosphatidic acid:oleoyl-CoA acyltransferase 1 (LOA1, YPR139C, Q06508); Mitochondrial distribution and morphology protein 12 (MDM12, YOL009C, Q92328)

## Metabolites
Coenzyme A; Glycerol 3-phosphate; Pyrophosphate; LPA(16:0/0:0); Cytidine triphosphate; Palmityl-CoA; Dihydroxyacetone phosphate; Cytidine monophosphate; NADPH; NADP; hexadec-2-enoyl-CoA; palmitoyl-CoA; hydron; water; phosphate; PA(16:0/16:1(9Z)); CL(10:0/16:1(11Z)/18:1(9Z)/18:1(11Z)); 1-MLCL(0:0/16:0/16:0/16:0); 2-MLCL(16:0/16:0/16:0/0:0); CDP-DG(10:0/16:1(11Z)); CDP-DG(18:1(9Z)/18:1(11Z)); PA(10:0/16:1(11Z)); PGP(16:0/16:0); PG(16:0/16:0); Glycerone phosphate

## Reactions of these enzymes among the pathway's metabolites
1. PA(10:0/16:1(11Z)) + Hydrogen Ion + Cytidine triphosphate => Pyrophosphate + CDP-DG(10:0/16:1(11Z)); enzyme: Phosphatidate cytidylyltransferase (CDS1), Phosphatidate cytidylyltransferase, mitochondrial (TAM41)
2. CDP-DG(10:0/16:1(11Z)) + Glycerol 3-phosphate => PGP(16:0/16:0) + Hydrogen Ion + Cytidine monophosphate; enzyme: CDP-diacylglycerol--glycerol-3-phosphate 3-phosphatidyltransferase (PGS1)
3. PGP(16:0/16:0) + water => phosphate + PG(16:0/16:0); enzyme: Phosphatidylglycerophosphatase GEP4, mitochondrial (GEP4)
4. PG(16:0/16:0) + CDP-DG(18:1(9Z)/18:1(11Z)) => Cytidine monophosphate + Hydrogen Ion + CL(10:0/16:1(11Z)/18:1(9Z)/18:1(11Z)); enzyme: Cardiolipin synthase (CRD1)
5. CL(10:0/16:1(11Z)/18:1(9Z)/18:1(11Z)) => 1-MLCL(0:0/16:0/16:0/16:0); enzyme: Cld1p (N1P9W4)
6. 2-MLCL(16:0/16:0/16:0/0:0) => CL(10:0/16:1(11Z)/18:1(9Z)/18:1(11Z)); enzyme: Taz1p (N1NWI7)